# Triacylglycerol Degradation TG(18:3(9Z,12Z,15Z)/18:3(9Z,12Z,15Z)/18:3(6Z,9Z,12Z)) (SMP0013406, PW014270)

Organism: Arabidopsis thaliana
Category: Metabolite Pathway / Metabolic

## Summary
In higher plants, the primary seed storage reserve is triacylglycerol rather than carbohydrates. Thus, triacylglycerol degradation is an important pathway from which plants obtain energy for growth. First, triacylglycerol lipase, an enzyme localized to the oil body (storage vacuole) membrane, catalyzes the conversion of a triglyceride into a 1,2-diglyceride. Second, the predicted enzyme diglyceride lipase (coloured orange in the image) is theorized to catalyze the conversion of a 1,2-diglyceride iinto a 2-acylglycerol. Third, a 2-acylglycerol is spontaneously converted into a 1-monoglyceride. Fourth, acylhydrolase catalyzes the conversion of a 1-monoglyceride into glycerol. Fifth, glycerol kinase catalyzes the conversion of glycerol into glycerol 3-phosphate. Sixth, glycerol-3-phosphate dehydrogenase (coloured dark green in the image), localized to the mitochondrial inner membrane, catalyzes the conversion of glycerol 3-phosphate into glycerone phosphate.

## Reactions
1. Water + TG(18:3(9Z,12Z,15Z)/18:3(9Z,12Z,15Z)/18:3(6Z,9Z,12Z)) => Gamma-Linolenic acid + Hydrogen Ion + DG(18:3(9Z,12Z,15Z)/18:3(9Z,12Z,15Z)/0:0); catalysed by triacylglycerol lipase (SDP1); EC 3.1.1.3
2. Water + DG(18:3(9Z,12Z,15Z)/18:3(9Z,12Z,15Z)/0:0) => Alpha-Linolenic acid + MG(0:0/18:3(9Z,12Z,15Z)/0:0) + Hydrogen Ion; catalysed by diglyceride lipase (?); EC 3.1.1.34/3.1.1.79
3. MG(0:0/18:3(9Z,12Z,15Z)/0:0) => MG(18:3(9Z,12Z,15Z)/0:0/0:0); spontaneous
4. Water + MG(18:3(9Z,12Z,15Z)/0:0/0:0) => Glycerol + Alpha-Linolenic acid + Hydrogen Ion; catalysed by acylhydrolase (DSEL); EC 3.1.1.23
5. Glycerol + Adenosine triphosphate <=> Adenosine diphosphate + Hydrogen Ion + Glycerol 3-phosphate; catalysed by glycerol kinase (NHO1); EC 2.7.1.30
6. Transport: Glycerol 3-phosphate [Cytosol] => Glycerol 3-phosphate [Mitochondrial Inner Membrane]; transporter: glycerol 3-phosphate transporter (?)
7. Glycerol 3-phosphate + an electron-transfer quinone => Glycerone phosphate + electron-transfer quinol; catalysed by glycerol-3-phosphate dehydrogenase (SDP6); EC 1.1.5.3

## Linked pathways
diacylglycerol and triacylglycerol biosynthesis via TG(18:3(9Z,12Z,15Z)/18:3(9Z,12Z,15Z)/18:3(6Z,9Z,12Z))

## Proteins
glycerol kinase (NHO1, Q9M8L4); acylhydrolase (DSEL, O49523); glycerol 3-phosphate transporter (?, Z0Z000); glycerol-3-phosphate dehydrogenase (SDP6, Q9SS48); diglyceride lipase (?, Z0Z000); triacylglycerol lipase (SDP1, Q9LZA6)

## Metabolites
Adenosine diphosphate; Adenosine triphosphate; Alpha-Linolenic acid; DG(18:3(9Z,12Z,15Z)/18:3(9Z,12Z,15Z)/0:0); Gamma-Linolenic acid; Glycerol; Glycerol 3-phosphate; Glycerone phosphate; Hydrogen Ion; MG(0:0/18:3(9Z,12Z,15Z)/0:0); MG(18:3(9Z,12Z,15Z)/0:0/0:0); TG(18:3(9Z,12Z,15Z)/18:3(9Z,12Z,15Z)/18:3(6Z,9Z,12Z)); Water; an electron-transfer quinone; electron-transfer quinol

## References
PMID 22303259, PMID 21477884, PMID 14756771, PMID 12586344, PMID 11130712, PMID 27862469, PMID 11130713